Pathway: Fatty acid biosynthesis - Bifidobacterium adolescentis JCM 19861
KEGG pathway bfj00061
Organism: Bifidobacterium adolescentis JCM 19861 (Prokaryotes > Bacteria > Actinomycetota > Bifidobacterium)
The steps and any description are KEGG's general ones. This genome's genes are matched to them by orthology.
Class: Metabolism > Lipid metabolism

[Fatty acid biosynthesis, elongation (module M00083, complete in this genome)]
1) Acetyl-[acyl-carrier protein] + Malonyl-[acyl-carrier protein] => Acetoacetyl-[acp]. Acetyl-[acyl-carrier protein] + Malonyl-[acyl-carrier protein] <=> Acetoacetyl-[acp] + CO2 + Acyl-carrier protein (R04355, EC 2.3.1.-). Catalysed by fatty acid synthase, bacteria type: B19861_02540.
2) Acetoacetyl-[acp] <=> (3R)-3-Hydroxybutanoyl-[acyl-carrier protein]. (3R)-3-Hydroxybutanoyl-[acyl-carrier protein] + NADP+ <=> Acetoacetyl-[acp] + NADPH + H+ (R04533, EC 2.3.1.-). Catalysed by fatty acid synthase, bacteria type: B19861_02540.
3) (3R)-3-Hydroxybutanoyl-[acyl-carrier protein] <=> But-2-enoyl-[acyl-carrier protein]. (3R)-3-Hydroxybutanoyl-[acyl-carrier protein] <=> But-2-enoyl-[acyl-carrier protein] + H2O (R04428, EC 2.3.1.-). Catalysed by fatty acid synthase, bacteria type: B19861_02540.
4) But-2-enoyl-[acyl-carrier protein] <=> Butyryl-[acp]. Butyryl-[acp] + NAD+ <=> But-2-enoyl-[acyl-carrier protein] + NADH + H+ (R04429, EC 2.3.1.-). Catalysed by fatty acid synthase, bacteria type: B19861_02540.
5) Butyryl-[acp] + Malonyl-[acyl-carrier protein] => 3-Oxohexanoyl-[acp]. Butyryl-[acp] + Malonyl-[acyl-carrier protein] <=> 3-Oxohexanoyl-[acp] + CO2 + Acyl-carrier protein (R04952, EC 2.3.1.-). Catalysed by fatty acid synthase, bacteria type: B19861_02540.
6) 3-Oxohexanoyl-[acp] <=> (3R)-3-Hydroxyhexanoyl-[acyl-carrier protein]. (3R)-3-Hydroxyhexanoyl-[acyl-carrier protein] + NADP+ <=> 3-Oxohexanoyl-[acp] + NADPH + H+ (R04953, EC 2.3.1.-). Catalysed by fatty acid synthase, bacteria type: B19861_02540.
7) (3R)-3-Hydroxyhexanoyl-[acyl-carrier protein] <=> trans-Hex-2-enoyl-[acp]. (3R)-3-Hydroxyhexanoyl-[acyl-carrier protein] <=> trans-Hex-2-enoyl-[acp] + H2O (R04954, EC 2.3.1.-). Catalysed by fatty acid synthase, bacteria type: B19861_02540.
8) trans-Hex-2-enoyl-[acp] <=> Hexanoyl-[acp]. Hexanoyl-[acp] + NAD+ <=> trans-Hex-2-enoyl-[acp] + NADH + H+ (R04955, EC 2.3.1.-). Catalysed by fatty acid synthase, bacteria type: B19861_02540.
9) Hexanoyl-[acp] + Malonyl-[acyl-carrier protein] => 3-Oxooctanoyl-[acp]. Hexanoyl-[acp] + Malonyl-[acyl-carrier protein] <=> 3-Oxooctanoyl-[acp] + CO2 + Acyl-carrier protein (R04957, EC 2.3.1.-). Catalysed by fatty acid synthase, bacteria type: B19861_02540.
10) 3-Oxooctanoyl-[acp] <=> (3R)-3-Hydroxyoctanoyl-[acyl-carrier protein]. (3R)-3-Hydroxyoctanoyl-[acyl-carrier protein] + NADP+ <=> 3-Oxooctanoyl-[acp] + NADPH + H+ (R04536, EC 2.3.1.-). Catalysed by fatty acid synthase, bacteria type: B19861_02540.
11) (3R)-3-Hydroxyoctanoyl-[acyl-carrier protein] <=> trans-Oct-2-enoyl-[acp]. (3R)-3-Hydroxyoctanoyl-[acyl-carrier protein] <=> trans-Oct-2-enoyl-[acp] + H2O (R04537, EC 2.3.1.-). Catalysed by fatty acid synthase, bacteria type: B19861_02540.
12) trans-Oct-2-enoyl-[acp] <=> Octanoyl-[acp]. Octanoyl-[acp] + NAD+ <=> trans-Oct-2-enoyl-[acp] + NADH + H+ (R04958, EC 2.3.1.-). Catalysed by fatty acid synthase, bacteria type: B19861_02540.
13) Octanoyl-[acp] + Malonyl-[acyl-carrier protein] => 3-Oxodecanoyl-[acp]. Octanoyl-[acp] + Malonyl-[acyl-carrier protein] <=> 3-Oxodecanoyl-[acp] + CO2 + Acyl-carrier protein (R04960, EC 2.3.1.-). Catalysed by fatty acid synthase, bacteria type: B19861_02540.
14) 3-Oxodecanoyl-[acp] <=> (3R)-3-Hydroxydecanoyl-[acyl-carrier protein]. (3R)-3-Hydroxydecanoyl-[acyl-carrier protein] + NADP+ <=> 3-Oxodecanoyl-[acp] + NADPH (R04534, EC 2.3.1.-). Catalysed by fatty acid synthase, bacteria type: B19861_02540.
15) (3R)-3-Hydroxydecanoyl-[acyl-carrier protein] <=> trans-Dec-2-enoyl-[acp]. (3R)-3-Hydroxydecanoyl-[acyl-carrier protein] <=> trans-Dec-2-enoyl-[acp] + H2O (R04535, EC 2.3.1.-). Catalysed by fatty acid synthase, bacteria type: B19861_02540.
16) trans-Dec-2-enoyl-[acp] <=> Decanoyl-[acp]. Decanoyl-[acp] + NAD+ <=> trans-Dec-2-enoyl-[acp] + NADH + H+ (R04961, EC 2.3.1.-). Catalysed by fatty acid synthase, bacteria type: B19861_02540.
17) Decanoyl-[acp] + Malonyl-[acyl-carrier protein] => 3-Oxododecanoyl-[acp]. Decanoyl-[acp] + Malonyl-[acyl-carrier protein] <=> 3-Oxododecanoyl-[acp] + CO2 + Acyl-carrier protein (R04963, EC 2.3.1.-). Catalysed by fatty acid synthase, bacteria type: B19861_02540.
18) 3-Oxododecanoyl-[acp] <=> (3R)-3-Hydroxydodecanoyl-[acyl-carrier protein]. (3R)-3-Hydroxydodecanoyl-[acyl-carrier protein] + NADP+ <=> 3-Oxododecanoyl-[acp] + NADPH + H+ (R04964, EC 2.3.1.-). Catalysed by fatty acid synthase, bacteria type: B19861_02540.
19) (3R)-3-Hydroxydodecanoyl-[acyl-carrier protein] <=> trans-Dodec-2-enoyl-[acp]. (3R)-3-Hydroxydodecanoyl-[acyl-carrier protein] <=> trans-Dodec-2-enoyl-[acp] + H2O (R04965, EC 2.3.1.-). Catalysed by fatty acid synthase, bacteria type: B19861_02540.
20) trans-Dodec-2-enoyl-[acp] <=> Dodecanoyl-[acyl-carrier protein]. Dodecanoyl-[acyl-carrier protein] + NAD+ <=> trans-Dodec-2-enoyl-[acp] + NADH + H+ (R04724, EC 2.3.1.-). Catalysed by fatty acid synthase, bacteria type: B19861_02540.
21) Dodecanoyl-[acyl-carrier protein] + Malonyl-[acyl-carrier protein] => 3-Oxotetradecanoyl-[acp]. Dodecanoyl-[acyl-carrier protein] + Malonyl-[acyl-carrier protein] <=> 3-Oxotetradecanoyl-[acp] + CO2 + Acyl-carrier protein (R04726, EC 2.3.1.-). Catalysed by fatty acid synthase, bacteria type: B19861_02540.
22) 3-Oxotetradecanoyl-[acp] <=> (3R)-3-Hydroxytetradecanoyl-[acyl-carrier protein]. (3R)-3-Hydroxytetradecanoyl-[acyl-carrier protein] + NADP+ <=> 3-Oxotetradecanoyl-[acp] + NADPH + H+ (R04566, EC 2.3.1.-). Catalysed by fatty acid synthase, bacteria type: B19861_02540.
23) (3R)-3-Hydroxytetradecanoyl-[acyl-carrier protein] <=> trans-Tetradec-2-enoyl-[acp]. (3R)-3-Hydroxytetradecanoyl-[acyl-carrier protein] <=> trans-Tetradec-2-enoyl-[acp] + H2O (R04568, EC 2.3.1.-). Catalysed by fatty acid synthase, bacteria type: B19861_02540.
24) trans-Tetradec-2-enoyl-[acp] <=> Tetradecanoyl-[acp]. Tetradecanoyl-[acp] + NAD+ <=> trans-Tetradec-2-enoyl-[acp] + NADH + H+ (R04966, EC 2.3.1.-). Catalysed by fatty acid synthase, bacteria type: B19861_02540.
25) Tetradecanoyl-[acp] + Malonyl-[acyl-carrier protein] => 3-Oxohexadecanoyl-[acp]. Tetradecanoyl-[acp] + Malonyl-[acyl-carrier protein] <=> 3-Oxohexadecanoyl-[acp] + CO2 + Acyl-carrier protein (R04968, EC 2.3.1.-). Catalysed by fatty acid synthase, bacteria type: B19861_02540.
26) 3-Oxohexadecanoyl-[acp] <=> (3R)-3-Hydroxypalmitoyl-[acyl-carrier protein]. (3R)-3-Hydroxypalmitoyl-[acyl-carrier protein] + NADP+ <=> 3-Oxohexadecanoyl-[acp] + NADPH + H+ (R04543, EC 2.3.1.-). Catalysed by fatty acid synthase, bacteria type: B19861_02540.
27) (3R)-3-Hydroxypalmitoyl-[acyl-carrier protein] <=> trans-Hexadec-2-enoyl-[acp]. (3R)-3-Hydroxypalmitoyl-[acyl-carrier protein] <=> trans-Hexadec-2-enoyl-[acp] + H2O (R04544, EC 2.3.1.-). Catalysed by fatty acid synthase, bacteria type: B19861_02540.
28) trans-Hexadec-2-enoyl-[acp] <=> Hexadecanoyl-[acp]. Hexadecanoyl-[acp] + NAD+ <=> trans-Hexadec-2-enoyl-[acp] + NADH + H+ (R04969, EC 2.3.1.-). Catalysed by fatty acid synthase, bacteria type: B19861_02540.

[Fatty acid biosynthesis, initiation (module M00082, partly present)]
1) Acetyl-CoA <=> Malonyl-CoA. ATP + Acetyl-CoA + HCO3- <=> ADP + Orthophosphate + Malonyl-CoA (R00742, EC 6.4.1.2). Catalysed by acetyl-CoA/propionyl-CoA/long-chain acyl-CoA carboxylase, biotin carboxylase, biotin carboxyl carrier protein: B19861_00660, B19861_02520.
2) Malonyl-CoA => Malonyl-[acyl-carrier protein]. Malonyl-CoA + Acyl-carrier protein <=> CoA + Malonyl-[acyl-carrier protein] (R01626, EC 2.3.1.-). Catalysed by fatty acid synthase, bacteria type: B19861_02540.
3) From the substrate of step 1: Acetyl-CoA => Acetyl-[acyl-carrier protein]. Acetyl-CoA + Acyl-carrier protein <=> CoA + Acetyl-[acyl-carrier protein] (R01624, EC 2.3.1.-). Catalysed by fatty acid synthase, bacteria type: B19861_02540.
4) Acetyl-[acyl-carrier protein] + Malonyl-[acyl-carrier protein] => Acetoacetyl-[acp]. Reaction R04355 (B19861_02540), as in step 1 of module M00083.

[Further reactions]
- Hexadecanoic acid => Palmitoyl-CoA. ATP + Hexadecanoic acid + CoA <=> AMP + Palmitoyl-CoA + Diphosphate (R01280, EC 6.2.1.3). Catalysed by long-chain-fatty-acid---CoA ligase: B19861_08020, B19861_08550, B19861_08600, B19861_16440.
- Hexadecanoyl-[acp] + Malonyl-[acyl-carrier protein] => 3-Oxostearoyl-[acp]. Hexadecanoyl-[acp] + Malonyl-[acyl-carrier protein] <=> 3-Oxostearoyl-[acp] + Acyl-carrier protein + CO2 (R07762, EC 2.3.1.-). Catalysed by fatty acid synthase, bacteria type: B19861_02540.
- 3-Oxostearoyl-[acp] <=> (3R)-3-Hydroxyoctadecanoyl-[acyl-carrier protein]. 3-Oxostearoyl-[acp] + NADPH + H+ <=> (3R)-3-Hydroxyoctadecanoyl-[acyl-carrier protein] + NADP+ (R07763, EC 2.3.1.-). Catalysed by fatty acid synthase, bacteria type: B19861_02540.
- (3R)-3-Hydroxyoctadecanoyl-[acyl-carrier protein] <=> (2E)-Octadecenoyl-[acp]. (3R)-3-Hydroxyoctadecanoyl-[acyl-carrier protein] <=> (2E)-Octadecenoyl-[acp] + H2O (R07764, EC 2.3.1.-). Catalysed by fatty acid synthase, bacteria type: B19861_02540.
- (2E)-Octadecenoyl-[acp] <=> Octadecanoyl-[acyl-carrier protein]. (2E)-Octadecenoyl-[acp] + NADH + H+ <=> Octadecanoyl-[acyl-carrier protein] + NAD+ (R07765, EC 2.3.1.-). Catalysed by fatty acid synthase, bacteria type: B19861_02540.
- Hexadecanoyl-[acp] => Palmitoyl-CoA. Hexadecanoyl-[acp] + CoA <=> Palmitoyl-CoA + Acyl-carrier protein (R10700, EC 2.3.1.-). Catalysed by fatty acid synthase, bacteria type: B19861_02540.
- Long-chain fatty acid => Long-chain acyl-CoA. ATP + Long-chain fatty acid + CoA <=> AMP + Diphosphate + Long-chain acyl-CoA (R00390, EC 6.2.1.3). Catalysed by long-chain-fatty-acid---CoA ligase: B19861_08020, B19861_08550, B19861_08600, B19861_16440.
- Malonyl-CoA + Acetyl-CoA => Long-chain acyl-CoA. Acetyl-CoA + n Malonyl-CoA + n NADPH + n NADH + 2n H+ <=> Long-chain acyl-CoA + n CoA + n CO2 + n NADP+ + n NAD+ + n H2O (R12328, EC 2.3.1.-). Catalysed by fatty acid synthase, bacteria type: B19861_02540.

[Modules complete in this genome]
- beta-Oxidation, acyl-CoA synthesis (M00086)
- Fatty acid biosynthesis, elongation (M00083)
